One subsystem of I48 (AGStecher/OMM12-Resource), a genome-scale metabolic model of Bacteroides caecimuris: 3 reactions and 3 genes.

- ATP + L-Aspartate <-> ADP + 4-Phospho-L-aspartate in the cytosol. ATP:L-aspartate 4-phosphotransferase (EC 2.7.2.4), encoded by QQR16437_1.
- Phosphate + NADP + L-Aspartate4-semialdehyde <-> H+ + NADPH + 4-Phospho-L-aspartate in the cytosol. L-Aspartate-4-semialdehyde:NADP+ oxidoreductase (phosphorylating) (EC 1.2.1.11), encoded by QQR18948_1.
- L-Glutamate + L-Aspartate4-semialdehyde <-> 2-Oxoglutarate + L-2,4-Diaminobutyrate in the cytosol. L-2,4-diaminobutyrate:2-oxoglutarate 4-aminotransferase (EC 2.6.1.76), encoded by QQR18868_1.

Subsystem: ectoine biosynthesis